# Selenocompound metabolism - Aliarcobacter butzleri ED-1
KEGG pathway abt00450
Organism: Aliarcobacter butzleri ED-1 (Prokaryotes > Bacteria > Campylobacterota > Aliarcobacter)
Genes are placed on KEGG's reference pathway by orthology. The organism may not use every step.
Class: Metabolism > Metabolism of other amino acids

Reactions:
- L-Selenocysteine => L-Alanine + Hydrogen selenide. L-Selenocysteine + Reduced acceptor <=> Hydrogen selenide + L-Alanine + Acceptor (R03599, EC 4.4.1.16). Catalysed by cysteine desulfurase / selenocysteine lyase: ABED_0564.
- Hydrogen selenide => Selenophosphoric acid. ATP + Hydrogen selenide + H2O <=> AMP + Selenophosphoric acid + Orthophosphate (R03595, EC 2.7.9.3). Catalysed by selenide, water dikinase: ABED_1411.
- L-Seryl-tRNA(Sec) + Selenophosphoric acid => L-Selenocysteinyl-tRNA(Sec). L-Seryl-tRNA(Sec) + Selenophosphoric acid <=> L-Selenocysteinyl-tRNA(Sec) + Orthophosphate (R08219, EC 2.9.1.1). Catalysed by L-seryl-tRNA(Ser) seleniumtransferase: ABED_1421.
- Selenate => Adenylyl selenate. ATP + Selenate <=> Diphosphate + Adenylyl selenate (R04929, EC 2.7.7.4). Catalysed by sulfate adenylyltransferase subunit 1: ABED_1970; sulfate adenylyltransferase subunit 2: ABED_1969.
- L-Selenocysteine => L-Selenocystathionine. O-Phosphorylhomoserine + L-Selenocysteine <=> L-Selenocystathionine + Orthophosphate (R04944, EC 2.5.1.48). Catalysed by cystathionine gamma-synthase: ABED_1565.
- L-Selenocystathionine => Selenohomocysteine. L-Selenocystathionine + H2O <=> Selenohomocysteine + Ammonia + Pyruvate (R04941, EC 4.4.1.13). Catalysed by cysteine-S-conjugate beta-lyase: ABED_1564; cysteine-S-conjugate beta-lyase: ABED_0299.
- Selenohomocysteine => L-Selenomethionine. Selenohomocysteine + 5-Methyltetrahydropteroyltri-L-glutamate <=> L-Selenomethionine + Tetrahydropteroyltri-L-glutamate (R09365, EC 2.1.1.13, 2.1.1.14). Catalysed by 5-methyltetrahydrofolate--homocysteine methyltransferase: ABED_0109; 5-methyltetrahydropteroyltriglutamate--homocysteine methyltransferase: ABED_1835.
- L-Selenomethionine => Selenomethionyl-tRNA(Met). ATP + L-Selenomethionine + tRNA(Met) <=> AMP + Diphosphate + Selenomethionyl-tRNA(Met) (R04773, EC 6.1.1.10). Catalysed by methionyl-tRNA synthetase: ABED_1143.
- L-Selenocysteine => L-Selenocystathionine. O-Succinyl-L-homoserine + L-Selenocysteine <=> L-Selenocystathionine + Succinate (R04946, EC 2.5.1.48). Catalysed by cystathionine gamma-synthase: ABED_1565.
- Selenite => Hydrogen selenide. Hydrogen selenide + 3 NADP+ + 3 H2O <=> Selenite + 3 NADPH + 5 H+ (R03596, EC 1.8.1.9). Catalysed by thioredoxin reductase (NADPH): ABED_0004, ABED_1896.
- Methylselenic acid => Methaneselenol. 2 NADPH + 2 H+ + Methylselenic acid <=> 2 NADP+ + 2 H2O + Methaneselenol (R09372, EC 1.8.1.9). Catalysed by thioredoxin reductase (NADPH): ABED_0004, ABED_1896.
